Glycerophospholipid metabolism in Staphylococcus aureus subsp aureus HO 5096 0412 (part 2 of 2)
Subsystem of AGORA2 Staphylococcus aureus subsp aureus HO 5096 0412, a genome-scale metabolic model of Staphylococcus aureus subsp aureus HO 5096 0412, version 2.01. It holds 161 reactions and 23 genes.

- CDP-1,2-diisotetradecanoylglycerol (12-methyl-tridecanoyl, iso-C14) + Glycerol 3-phosphate => CMP + H+ + Phosphatidylglycerophosphate (12-methyltridecanoyl, iso-C14) in the cytosol. isotetradecanoyl-CDPdiacylglycerolsn-glycerol-3-phosphate 3-phosphatidyltransferase (EC 2.7.8.5), encoded by SAEMRSA15_RS06000.
- Glycerol 3-phosphate + H+ + fa3coa,Iso-C15:0 CoA Isopentadecanoyl-CoA => 1-isopentadecanoyl-sn-glycerol 3-phosphate (13-methyl-tetradecanoyl, iso-C15) + CoA in the cytosol. isopentadecanoyl-glycerol-3-phosphate O-acyltransferase (EC 2.3.1.15), encoded by SAEMRSA15_RS05710 and SAEMRSA15_RS06475.
- 1-isopentadecanoyl-sn-glycerol 3-phosphate (13-methyl-tetradecanoyl, iso-C15) + fa3coa,Iso-C15:0 CoA Isopentadecanoyl-CoA => CoA + H+ + 1,2-diisopentadecanoyl-sn-glycerol 3-phosphate (13-methyl-tetradecanoyl, iso-C15) in the cytosol. isopentadecanoyl-1-acylglycerol-3-phosphate O-acyltransferase (EC 2.3.1.51), encoded by SAEMRSA15_RS08845.
- CTP + H+ + 1,2-diisopentadecanoyl-sn-glycerol 3-phosphate (13-methyl-tetradecanoyl, iso-C15) => CDP-1,2-diisopentadecanoylglycerol (13-methyl-tetradecanoyl, iso-C15) + Diphosphate in the cytosol. isopentadecanoyl-phosphatidate cytidylyltransferase (EC 2.7.7.41), encoded by SAEMRSA15_RS05890.
- CDP-1,2-diisopentadecanoylglycerol (13-methyl-tetradecanoyl, iso-C15) + Glycerol 3-phosphate => CMP + H+ + Phosphatidylglycerophosphate (13-methyltetradecanoyl, iso-C15) in the cytosol. isopentadecanoyl-CDPdiacylglycerolsn-glycerol-3-phosphate 3-phosphatidyltransferase (EC 2.7.8.5), encoded by SAEMRSA15_RS06000.
- Glycerol 3-phosphate + H+ + fa6coa,Iso-C16:0 CoA Isohexadecanoyl-CoA => 1-isohexadecanoyl-sn-glycerol 3-phosphate (14-methyl-pentadecanoyl, iso-C16) + CoA in the cytosol. isohexadecanoyl-glycerol-3-phosphate O-acyltransferase (EC 2.3.1.15), encoded by SAEMRSA15_RS06475 and SAEMRSA15_RS05710.
- 1-isohexadecanoyl-sn-glycerol 3-phosphate (14-methyl-pentadecanoyl, iso-C16) + fa6coa,Iso-C16:0 CoA Isohexadecanoyl-CoA => CoA + H+ + 1,2-diisohexadecanoyl-sn-glycerol 3-phosphate (14-methyl-pentadecanoyl, iso-C16) in the cytosol. isohexadecanoyl-1-acylglycerol-3-phosphate O-acyltransferase (EC 2.3.1.51), encoded by SAEMRSA15_RS08845.
- CTP + H+ + 1,2-diisohexadecanoyl-sn-glycerol 3-phosphate (14-methyl-pentadecanoyl, iso-C16) => CDP-1,2-diisohexadecanoylglycerol (14-methyl-pentadecanoyl, iso-C16) + Diphosphate in the cytosol. isohexadecanoyl-phosphatidate cytidylyltransferase (EC 2.7.7.41), encoded by SAEMRSA15_RS05890.
- CDP-1,2-diisohexadecanoylglycerol (14-methyl-pentadecanoyl, iso-C16) + Glycerol 3-phosphate => CMP + H+ + Phosphatidylglycerophosphate (14-methylpentadecanoyl, iso-C16) in the cytosol. isohexadecanoyl-CDPdiacylglycerolsn-glycerol-3-phosphate 3-phosphatidyltransferase (EC 2.7.8.5), encoded by SAEMRSA15_RS06000.
- Glycerol 3-phosphate + fa11coa, Iso-C17:0 CoA Isoheptadecanoyl-CoA => 1-isoheptadecanoyl-sn-glycerol 3-phosphate (15-methyl-hexadecanoyl, iso-C17) + CoA in the cytosol. isoheptadecanoyl-glycerol-3-phosphate O-acyltransferase (EC 2.3.1.15), encoded by SAEMRSA15_RS06475 and SAEMRSA15_RS05710.
- 1-isoheptadecanoyl-sn-glycerol 3-phosphate (15-methyl-hexadecanoyl, iso-C17) + fa11coa, Iso-C17:0 CoA Isoheptadecanoyl-CoA => CoA + 1,2-diisoheptadecanoyl-sn-glycerol 3-phosphate (15-methyl-hexadecanoyl, iso-C17) in the cytosol. isoheptadecanoyl-1-acylglycerol-3-phosphate O-acyltransferase (EC 2.3.1.51), encoded by SAEMRSA15_RS08845.
- CTP + H+ + 1,2-diisoheptadecanoyl-sn-glycerol 3-phosphate (15-methyl-hexadecanoyl, iso-C17) => CDP-1,2-diisoheptadecanoylglycerol (15-methyl-hexadecanoyl, iso-C17) + Diphosphate in the cytosol. isoheptadecanoyl-phosphatidate cytidylyltransferase (EC 2.7.7.41), encoded by SAEMRSA15_RS05890.
- CDP-1,2-diisoheptadecanoylglycerol (15-methyl-hexadecanoyl, iso-C17) + Glycerol 3-phosphate => CMP + H+ + Phosphatidylglycerophosphate (15-methyl-hexadecanoyl, iso-C17) in the cytosol. isoheptadecanoyl-CDPdiacylglycerolsn-glycerol-3-phosphate 3-phosphatidyltransferase (EC 2.7.8.5), encoded by SAEMRSA15_RS06000.
- H2O + Phosphatidylglycerophosphate (15-methyl-hexadecanoyl, iso-C17) => Phosphatidylglycerol (15-methyl-hexadecanoyl, iso-C17) + phosphate in the cytosol. isoheptadecanoyl-Phosphatidylglycerophosphate phosphohydrolase (EC 3.1.3.27), no gene assigned.
- CDP-1,2-diisoheptadecanoylglycerol (15-methyl-hexadecanoyl, iso-C17) + L-serine => CMP + H+ + Phosphatidylserine (15-methyl-hexadecanoyl, iso-C17) in the cytosol. isoheptadecanoyl-CDPdiacylglycerol-serine O-phosphatidyltransferase (EC 2.7.8.8), no gene assigned.
- H+ + Phosphatidylserine (15-methyl-hexadecanoyl, iso-C17) => CO2 + Phosphatidylethanolamine (15-methyl-hexadecanoyl, iso-C17) in the cytosol. isoheptadecanoyl-phosphatidylserine decarboxylase (EC 4.1.1.65), no gene assigned.
- H2O + 1,2-diisoheptadecanoyl-sn-glycerol 3-phosphate (15-methyl-hexadecanoyl, iso-C17) => 1,2-Diisoheptadecanoyl-sn-glycerol + phosphate in the cytosol. isoheptadecanoyl-phosphatidic acid phosphatase (EC 3.1.3.4), no gene assigned.
- 1,2-Diisoheptadecanoyl-sn-glycerol + ATP => ADP + H+ + 1,2-diisoheptadecanoyl-sn-glycerol 3-phosphate (15-methyl-hexadecanoyl, iso-C17) in the cytosol. isoheptadecanoyl-Diacylglycerol kinase (EC 2.7.1.107), encoded by SAEMRSA15_RS08060.
- CTP + Glycerol 3-phosphate + H+ => CDPglycerol + Diphosphate in the cytosol. glycerol-3-phosphate cytidylyltransferase (EC 2.7.7.39), encoded by SAEMRSA15_RS03085.
- Glycerol 3-phosphate + NAD+ <=> Dihydroxyacetone phosphate + H+ + NADH in the cytosol. Glycerol-3-Phosphate Dehydrogenase (NAD) (EC 1.1.1.94), encoded by SAEMRSA15_RS07195.
- Dihydroxyacetone phosphate + H2O => glycerone + phosphate in the cytosol. Alkaline Phosphatase (EC 3.1.3.1), encoded by SAEMRSA15_RS13960.
- Glycerol 3-phosphate + NADP+ => Dihydroxyacetone phosphate + H+ + NADPH in the cytosol. glycerol-3-phosphate dehydrogenase (NADP) (EC 1.1.1.94), encoded by SAEMRSA15_RS07195.
- Glycerol 3-phosphate + Ubiquinone-8 => Dihydroxyacetone phosphate + Ubiquinol-8 in the cytosol. glycerol-3-phosphate dehydrogenase (ubiquinone-8) (EC 1.1.99.5), encoded by SAEMRSA15_RS06100.
- Glycerol 3-phosphate + Menaquinone 8 => Dihydroxyacetone phosphate + Menaquinol 8 in the cytosol. glycerol-3-phosphate dehydrogenase (menaquinone-8) (EC 1.1.99.5), encoded by SAEMRSA15_RS06100.
- 2-Demethylmenaquinone 8 + Glycerol 3-phosphate => 2-Demethylmenaquinol 8 + Dihydroxyacetone phosphate in the cytosol. glycerol-3-phosphate dehydrogenase (demethylmenaquinone-8) (EC 1.1.99.5), encoded by SAEMRSA15_RS06100.
- FAD + Glycerol 3-phosphate => Dihydroxyacetone phosphate + FADH2 in the cytosol. glycerol 3 phosphate dehydrogenase FAD irreversible, encoded by SAEMRSA15_RS06100.
- CDP-1,2-dioctadecanoylglycerol + L-serine => CMP + H+ + phosphatidylserine (dioctadecanoyl, n-C18:0) in the cytosol. Phosphatidylserine syntase (n-C18:0) (EC 2.7.8.8), no gene assigned.
- H+ + phosphatidylserine (dioctadecanoyl, n-C18:0) => CO2 + phosphatidylethanolamine (dioctadecanoyl, n-C18:0) in the cytosol. Phosphatidylserine decarboxylase (n-C18:0) (EC 4.1.1.65), no gene assigned.
- 1,2-Dianteisopentadecanoyl-sn-glycerol + UDPglucose <=> H+ + Monoglucosyl-1,2 dianteisopentadecanoylglycerol + UDP in the cytosol. anteisopentadecanoyl-UDP-glucosyltransferase (monoglucosyl), encoded by SAEMRSA15_RS04580.
- Monoglucosyl-1,2 dianteisopentadecanoylglycerol + UDPglucose <=> Diglucosyl-1,2 dianteisopentadecanoylglycerol + H+ + UDP in the cytosol. anteisopentadecanoyl-UDP-glucosyltransferase (diglucosyl), encoded by SAEMRSA15_RS04580.
- Acetyl-CoA + H2O + 2,3,4,5-Tetrahydrodipicolinate <=> N Acetyl L 2 amino 6 oxopimelate + CoA in the cytosol. apolipoprotein N acyl transferase (EC 2.3.1.-), encoded by 1074252.3.895.peg.
- ATP + CoA + Pimelate => AMP + Pimeloyl-CoA + Diphosphate in the cytosol. 6-carboxyhexanoate-CoA ligase (EC 6.2.1.14), no gene assigned.
- 1,2-Diacyl-sn-glycerol (didodecanoyl, n-C12:0) + ATP => ADP + H+ + 1,2-didodecanoyl-sn-glycerol 3-phosphate in the cytosol. diacylglycerol kinase (n-C12:0) (EC 2.7.1.107), encoded by SAEMRSA15_RS08060.
- 1,2-Diacyl-sn-glycerol (ditetradecanoyl, n-C14:0) + ATP => ADP + H+ + 1,2-ditetradecanoyl-sn-glycerol 3-phosphate in the cytosol. diacylglycerol kinase (n-C14:0) (EC 2.7.1.107), encoded by SAEMRSA15_RS08060.
- 1,2-Diacyl-sn-glycerol (ditetradec-7-enoyl, n-C14:1) + ATP => ADP + H+ + 1,2-ditetradec-7-enoyl-sn-glycerol 3-phosphate in the cytosol. diacylglycerol kinase (n-C14:1) (EC 2.7.1.107), encoded by SAEMRSA15_RS08060.
- 1,2-Diacyl-sn-glycerol (dihexadecanoyl, n-C16:0) + ATP => ADP + H+ + 1,2-dihexadecanoyl-sn-glycerol 3-phosphate in the cytosol. diacylglycerol kinase (n-C16:0) (EC 2.7.1.107), encoded by SAEMRSA15_RS08060.
- 1,2-Diacyl-sn-glycerol (dihexadec-9-enoyl, n-C16:1) + ATP => ADP + H+ + 1,2-dihexadec-9-enoyl-sn-glycerol 3-phosphate in the cytosol. diacylglycerol kinase (n-C16:1) (EC 2.7.1.107), encoded by SAEMRSA15_RS08060.
- 1,2-Diacyl-sn-glycerol (dioctadec-11-enoyl, n-C18:1) + ATP => ADP + H+ + 1,2-dioctadec-11-enoyl-sn-glycerol 3-phosphate in the cytosol. diacylglycerol kinase (n-C18:1) (EC 2.7.1.107), encoded by SAEMRSA15_RS08060.
- sn-Glycero-3-phosphocholine + H2O => Choline + Glycerol 3-phosphate + H+ in the cytosol. Glycerophosphodiester Phosphodiesterase (Glycerophosphocholine) (EC 3.1.4.2, 3.1.4.46), encoded by (SAEMRSA15_RS00155 or SAEMRSA15_RS05130) or (SAEMRSA15_RS08810 or SAEMRSA15_RS00980 or SAEMRSA15_RS04280).
- 1,2-Dianteisopentadecanoyl-sn-glycerol + ATP => ADP + H+ + 1,2-dianteisopentadecanoyl-sn-glycerol 3-phosphate (12-methyl-tetradecanoyl, anteiso-C15) in the cytosol. anteisopentadecanoyl-Diacylglycerol kinase (EC 2.7.1.107), encoded by SAEMRSA15_RS08060.
- 1,2-Diisohexadecanoyl-sn-glycerol + ATP => ADP + H+ + 1,2-diisohexadecanoyl-sn-glycerol 3-phosphate (14-methyl-pentadecanoyl, iso-C16) in the cytosol. isohexadecanoyl-Diacylglycerol kinase (EC 2.7.1.107), encoded by SAEMRSA15_RS08060.
- 1,2-Diisopentadecanoyl-sn-glycerol + ATP => ADP + H+ + 1,2-diisopentadecanoyl-sn-glycerol 3-phosphate (13-methyl-tetradecanoyl, iso-C15) in the cytosol. isopentadecanoyl-Diacylglycerol kinase (EC 2.7.1.107), encoded by SAEMRSA15_RS08060.
- 1,2-Diisotetradecanoyl-sn-glycerol + ATP => ADP + H+ + 1,2-diisotetradecanoyl-sn-glycerol 3-phosphate (12-methyl-tridecanoyl, iso-C14) in the cytosol. isotetradecanoyl-Diacylglycerol kinase (EC 2.7.1.107), encoded by SAEMRSA15_RS08060.
- 1-Acyl-sn-glycero-3-phosphoethanolamine (n-C12:0) + H2O => laurate + sn-Glycero-3-phosphoethanolamine + H+ in the cytosol. Lysophospholipase L1 (2-acylglycerophosphoethanolamine, n-C12:0) (EC 3.1.1.5), encoded by SAEMRSA15_RS06105 or SAEMRSA15_RS09050.
- sn-Glycero-3-phosphoethanolamine + H2O => Ethanolamine + Glycerol 3-phosphate + H+ in the cytosol. Glycerophosphodiester phosphodiesterase (Glycerophosphoethanolamine) (EC 3.1.4.46), encoded by (SAEMRSA15_RS00155 or SAEMRSA15_RS05130) or (SAEMRSA15_RS08810 or SAEMRSA15_RS00980 or SAEMRSA15_RS04280).
- 1-Acyl-sn-glycero-3-phosphoethanolamine (n-C14:0) + H2O => sn-Glycero-3-phosphoethanolamine + H+ + tetradecanoate (n-C14:0) in the cytosol. Lysophospholipase L1 (2-acylglycerophosphoethanolamine, n-C14:0) (EC 3.1.1.5), encoded by SAEMRSA15_RS06105 or SAEMRSA15_RS09050.
- 1-Acyl-sn-glycero-3-phosphoethanolamine (n-C14:1) + H2O => sn-Glycero-3-phosphoethanolamine + H+ + tetradecenoate (n-C14:1) in the cytosol. Lysophospholipase L1 (2-acylglycerophosphoethanolamine, n-C14:1) (EC 3.1.1.5), encoded by SAEMRSA15_RS09050 or SAEMRSA15_RS06105.
- 1-Acyl-sn-glycero-3-phosphoethanolamine (n-C16:0) + H2O => sn-Glycero-3-phosphoethanolamine + H+ + Hexadecanoate (n-C16:0) in the cytosol. Lysophospholipase L1 (2-acylglycerophosphoethanolamine, n-C16:0) (EC 3.1.1.5), encoded by SAEMRSA15_RS09050 or SAEMRSA15_RS06105.
- 1-Acyl-sn-glycero-3-phosphoethanolamine (n-C16:1) + H2O => sn-Glycero-3-phosphoethanolamine + H+ + Hexadecenoate (n-C16:1) in the cytosol. Lysophospholipase L1 (2-acylglycerophosphoethanolamine, n-C16:1) (EC 3.1.1.5), encoded by SAEMRSA15_RS06105 or SAEMRSA15_RS09050.
- 1-Acyl-sn-glycero-3-phosphoethanolamine (n-C18:0) + H2O => sn-Glycero-3-phosphoethanolamine + H+ + octadecanoate (n-C18:0) in the cytosol. Lysophospholipase L1 (2-acylglycerophosphoethanolamine, n-C18:0) (EC 3.1.1.5), encoded by SAEMRSA15_RS09050 or SAEMRSA15_RS06105.
- 1-Acyl-sn-glycero-3-phosphoethanolamine (n-C18:1) + H2O => sn-Glycero-3-phosphoethanolamine + H+ + octadecenoate (n-C18:1) in the cytosol. Lysophospholipase L1 (2-acylglycerophosphoethanolamine, n-C18:1) (EC 3.1.1.5), encoded by SAEMRSA15_RS09050 or SAEMRSA15_RS06105.
- 1-Acyl-sn-glycero-3-phosphoglycerol (n-C12:0) + H2O => laurate + Glycerophosphoglycerol + H+ in the cytosol. Lysophospholipase L1 (2-acylglycerophosphoglycerol, n-C12:0) (EC 3.1.1.5), encoded by SAEMRSA15_RS06105 or SAEMRSA15_RS09050.
- Glycerophosphoglycerol + H2O => Glycerol 3-phosphate + Glycerol + H+ in the cytosol. Glycerophosphodiester phosphodiesterase (Glycerophosphoglycerol) (EC 3.1.4.46), encoded by (SAEMRSA15_RS00155 or SAEMRSA15_RS05130) or (SAEMRSA15_RS00980 or SAEMRSA15_RS04280 or SAEMRSA15_RS08810).
- 1-Acyl-sn-glycero-3-phosphoglycerol (n-C14:0) + H2O => Glycerophosphoglycerol + H+ + tetradecanoate (n-C14:0) in the cytosol. Lysophospholipase L1 (2-acylglycerophosphoglycerol, n-C14:0) (EC 3.1.1.5), encoded by SAEMRSA15_RS09050 or SAEMRSA15_RS06105.
- 1-Acyl-sn-glycero-3-phosphoglycerol (n-C14:1) + H2O => Glycerophosphoglycerol + H+ + tetradecenoate (n-C14:1) in the cytosol. Lysophospholipase L1 (2-acylglycerophosphoglycerol, n-C14:1) (EC 3.1.1.5), encoded by SAEMRSA15_RS09050 or SAEMRSA15_RS06105.
- 1-Acyl-sn-glycero-3-phosphoglycerol (n-C16:0) + H2O => Glycerophosphoglycerol + H+ + Hexadecanoate (n-C16:0) in the cytosol. Lysophospholipase L1 (2-acylglycerophosphoglycerol, n-C16:0) (EC 3.1.1.5), encoded by SAEMRSA15_RS06105 or SAEMRSA15_RS09050.
- 1-Acyl-sn-glycero-3-phosphoglycerol (n-C16:1) + H2O => Glycerophosphoglycerol + H+ + Hexadecenoate (n-C16:1) in the cytosol. Lysophospholipase L1 (2-acylglycerophosphoglycerol, n-C16:1) (EC 3.1.1.5), encoded by SAEMRSA15_RS06105 or SAEMRSA15_RS09050.
- 1-Acyl-sn-glycero-3-phosphoglycerol (n-C18:0) + H2O => Glycerophosphoglycerol + H+ + octadecanoate (n-C18:0) in the cytosol. Lysophospholipase L1 (2-acylglycerophosphoglycerol, n-C18:0) (EC 3.1.1.5), encoded by SAEMRSA15_RS09050 or SAEMRSA15_RS06105.
- 1-Acyl-sn-glycero-3-phosphoglycerol (n-C18:1) + H2O => Glycerophosphoglycerol + H+ + octadecenoate (n-C18:1) in the cytosol. Lysophospholipase L1 (2-acylglycerophosphoglycerol, n-C18:1) (EC 3.1.1.5), encoded by SAEMRSA15_RS09050 or SAEMRSA15_RS06105.
- 2-dodecanoyl-sn-glycerol 3-phosphate + H2O => laurate + Glycerol 3-phosphate + 2 H+ in the cytosol. Lysophospholipase L2 (2-acylglycerophosphotidate, n-C12:0) (EC 3.1.1.5), encoded by SAEMRSA15_RS09050 or SAEMRSA15_RS06105.
- 2-tetradecanoyl-sn-glycerol 3-phosphate + H2O => Glycerol 3-phosphate + 2 H+ + tetradecanoate (n-C14:0) in the cytosol. Lysophospholipase L2 (2-acylglycerophosphotidate, n-C14:0) (EC 3.1.1.5), encoded by SAEMRSA15_RS09050 or SAEMRSA15_RS06105.
- 2-tetradec-7-enoyl-sn-glycerol 3-phosphate + H2O => Glycerol 3-phosphate + 2 H+ + tetradecenoate (n-C14:1) in the cytosol. Lysophospholipase L2 (2-acylglycerophosphotidate, n-C14:1) (EC 3.1.1.5), encoded by SAEMRSA15_RS09050 or SAEMRSA15_RS06105.
- 2-hexadecanoyl-sn-glycerol 3-phosphate + H2O => Glycerol 3-phosphate + 2 H+ + Hexadecanoate (n-C16:0) in the cytosol. Lysophospholipase L2 (2-acylglycerophosphotidate, n-C16:0) (EC 3.1.1.5), encoded by SAEMRSA15_RS09050 or SAEMRSA15_RS06105.
- 2-hexadec-9-enoyl-sn-glycerol 3-phosphate + H2O => Glycerol 3-phosphate + 2 H+ + Hexadecenoate (n-C16:1) in the cytosol. Lysophospholipase L2 (2-acylglycerophosphotidate, n-C16:1) (EC 3.1.1.5), encoded by SAEMRSA15_RS06105 or SAEMRSA15_RS09050.
- 2-octadecanoyl-sn-glycerol 3-phosphate + H2O => Glycerol 3-phosphate + 2 H+ + octadecanoate (n-C18:0) in the cytosol. Lysophospholipase L2 (2-acylglycerophosphotidate, n-C18:0) (EC 3.1.1.5), encoded by SAEMRSA15_RS06105 or SAEMRSA15_RS09050.
- 2-octadec-11-enoyl-sn-glycerol 3-phosphate + H2O => Glycerol 3-phosphate + 2 H+ + octadecenoate (n-C18:1) in the cytosol. Lysophospholipase L2 (2-acylglycerophosphotidate, n-C18:1) (EC 3.1.1.5), encoded by SAEMRSA15_RS06105 or SAEMRSA15_RS09050.
- 2-Acyl-sn-glycero-3-phosphoethanolamine (n-C12:0) + H2O => laurate + sn-Glycero-3-phosphoethanolamine + H+ in the cytosol. Lysophospholipase L2 (2-acylglycerophosphoethanolamine, n-C12:0) (EC 3.1.1.5), encoded by SAEMRSA15_RS06105 or SAEMRSA15_RS09050.
- 2-Acyl-sn-glycero-3-phosphoethanolamine (n-C14:0) + H2O => sn-Glycero-3-phosphoethanolamine + H+ + tetradecanoate (n-C14:0) in the cytosol. Lysophospholipase L2 (2-acylglycerophosphoethanolamine, n-C14:0) (EC 3.1.1.5), encoded by SAEMRSA15_RS09050 or SAEMRSA15_RS06105.
- 2-Acyl-sn-glycero-3-phosphoethanolamine (n-C14:1) + H2O => sn-Glycero-3-phosphoethanolamine + H+ + tetradecenoate (n-C14:1) in the cytosol. Lysophospholipase L2 (2-acylglycerophosphoethanolamine, n-C14:1) (EC 3.1.1.5), encoded by SAEMRSA15_RS09050 or SAEMRSA15_RS06105.
- 2-Acyl-sn-glycero-3-phosphoethanolamine (n-C16:0) + H2O => sn-Glycero-3-phosphoethanolamine + H+ + Hexadecanoate (n-C16:0) in the cytosol. Lysophospholipase L2 (2-acylglycerophosphoethanolamine, n-C16:0) (EC 3.1.1.5), encoded by SAEMRSA15_RS06105 or SAEMRSA15_RS09050.
- 2-Acyl-sn-glycero-3-phosphoethanolamine (n-C16:1) + H2O => sn-Glycero-3-phosphoethanolamine + H+ + Hexadecenoate (n-C16:1) in the cytosol. Lysophospholipase L2 (2-acylglycerophosphoethanolamine, n-C16:1) (EC 3.1.1.5), encoded by SAEMRSA15_RS09050 or SAEMRSA15_RS06105.
- 2-Acyl-sn-glycero-3-phosphoethanolamine (n-C18:0) + H2O => sn-Glycero-3-phosphoethanolamine + H+ + octadecanoate (n-C18:0) in the cytosol. Lysophospholipase L2 (2-acylglycerophosphoethanolamine, n-C18:0) (EC 3.1.1.5), encoded by SAEMRSA15_RS09050 or SAEMRSA15_RS06105.
- 2-Acyl-sn-glycero-3-phosphoethanolamine (n-C18:1) + H2O => sn-Glycero-3-phosphoethanolamine + H+ + octadecenoate (n-C18:1) in the cytosol. Lysophospholipase L2 (2-acylglycerophosphoethanolamine, n-C18:1) (EC 3.1.1.5), encoded by SAEMRSA15_RS06105 or SAEMRSA15_RS09050.
- 2-Acyl-sn-glycero-3-phosphoglycerol (n-C12:0) + H2O => laurate + Glycerophosphoglycerol + H+ in the cytosol. Lysophospholipase L2 (2-acylglycerophosphoglycerol, n-C12:0) (EC 3.1.1.5), encoded by SAEMRSA15_RS06105 or SAEMRSA15_RS09050.
- 2-Acyl-sn-glycero-3-phosphoglycerol (n-C14:0) + H2O => Glycerophosphoglycerol + H+ + tetradecanoate (n-C14:0) in the cytosol. Lysophospholipase L2 (2-acylglycerophosphoglycerol, n-C14:0) (EC 3.1.1.5), encoded by SAEMRSA15_RS06105 or SAEMRSA15_RS09050.
- 2-Acyl-sn-glycero-3-phosphoglycerol (n-C14:1) + H2O => Glycerophosphoglycerol + H+ + tetradecenoate (n-C14:1) in the cytosol. Lysophospholipase L2 (2-acylglycerophosphoglycerol, n-C14:1) (EC 3.1.1.5), encoded by SAEMRSA15_RS09050 or SAEMRSA15_RS06105.
- 2-Acyl-sn-glycero-3-phosphoglycerol (n-C16:0) + H2O => Glycerophosphoglycerol + H+ + Hexadecanoate (n-C16:0) in the cytosol. Lysophospholipase L2 (2-acylglycerophosphoglycerol, n-C16:0) (EC 3.1.1.5), encoded by SAEMRSA15_RS09050 or SAEMRSA15_RS06105.
- 2-Acyl-sn-glycero-3-phosphoglycerol (n-C16:1) + H2O => Glycerophosphoglycerol + H+ + Hexadecenoate (n-C16:1) in the cytosol. Lysophospholipase L2 (2-acylglycerophosphoglycerol, n-C16:1) (EC 3.1.1.5), encoded by SAEMRSA15_RS09050 or SAEMRSA15_RS06105.
- 2-Acyl-sn-glycero-3-phosphoglycerol (n-C18:0) + H2O => Glycerophosphoglycerol + H+ + octadecanoate (n-C18:0) in the cytosol. Lysophospholipase L2 (2-acylglycerophosphoglycerol, n-C18:0) (EC 3.1.1.5), encoded by SAEMRSA15_RS09050 or SAEMRSA15_RS06105.
- 2-Acyl-sn-glycero-3-phosphoglycerol (n-C18:1) + H2O => Glycerophosphoglycerol + H+ + octadecenoate (n-C18:1) in the cytosol. Lysophospholipase L2 (2-acylglycerophosphoglycerol, n-C18:1) (EC 3.1.1.5), encoded by SAEMRSA15_RS06105 or SAEMRSA15_RS09050.